One subsystem of blankName (saracardoso/Metabolic_Models), a genome-scale metabolic model of Homo sapiens: 21 reactions and 29 genes.

- ATP + galactose -> ADP + alpha-D-galactose-1-phosphate + H+ in the cytosol. MAR04130 (EC 2.7.1.6), encoded by GALK1 or GALK2.
- glucose-1-phosphate + UDP-galactose <-> alpha-D-galactose-1-phosphate + UDP-glucose in the cytosol. MAR04131 (EC 2.7.7.12), encoded by GALT.
- alpha-D-galactose-1-phosphate + H+ + UTP -> PPi + UDP-galactose in the cytosol. MAR08767 (EC 2.7.7.12), encoded by GALT.
- UDP-galactose <-> UDP-glucose in the cytosol. MAR04128 (EC 5.1.3.2), encoded by GALE. PMID 191453, 845161.
- galactose-1-phosphate + UDP-glucose -> glucose-1-phosphate + UDP-galactose in the cytosol. MAR04132 (EC 2.7.7.12), encoded by GALT. PMID 10993714.
- glucose-1-phosphate + H+ + UTP -> PPi + UDP-glucose in the cytosol. MAR03944 (EC 2.7.7.9), encoded by UGP2. PMID 223665, 4433565, 4436332, 6318818, 6320876, 8612650.
- H2O + sucrose -> fructose + glucose in the extracellular. MAR04303 (EC 3.2.1.10, 3.2.1.20, 3.2.1.48), encoded by SI or GAA or GANC or MGAM. PMID 12055199.
- 3-keto-beta-D-galactose + glucose -> 3-ketolactose + H2O in the extracellular. MAR04832 (EC 3.2.1.23), encoded by LCT and GLB1L and GLB1 and TMPPE. PMID 3109378. Closed in the default model.
- lactose + NAD+ <-> 3-ketolactose + H+ + NADH in the extracellular. MAR04831 (EC 1.1.99.13), no gene assigned.
- ATP + galactose -> ADP + galactose-1-phosphate + H+ in the cytosol. MAR04414 (EC 2.7.1.6), encoded by GALK1 or GALK2 or FAM227B. PMID 8908517.
- H2O + lactose -> galactose + glucose in the extracellular. MAR04415 (EC 3.2.1.23, 3.2.1.108), encoded by LCT and GLB1L and GLB1 and TMPPE. PMID 6786877. Closed in the default model.
- galactosylglycerol + H2O -> galactose + glycerol in the extracellular. MAR04416 (EC 3.2.1.22, 3.2.1.23), encoded by GLA or GLB1 or RPL36A. PMID 3569296.
- glucose + UDP-galactose -> H+ + lactose + UDP in the Golgi apparatus. MAR07674 (EC 2.4.1.22), encoded by B4GALT1 or B4GALT2 or LALBA. Closed in the default model.
- ATP + D-tagatose -> ADP + D-tagatose-6-phosphate + H+ in the cytosol. MAR08761 (EC 2.7.1.3), encoded by KHK. Closed in the default model.
- CDP + H+ + tagatose-1,6-bisphosphate <-> CTP + D-tagatose-6-phosphate in the cytosol. MAR04774 (EC 2.7.1.11), encoded by PFKP or PFKL or PFKM. PMID 131802, 1810251, 193556, 2987258, 6091737.
- D-tagatose-6-phosphate + ITP <-> H+ + IDP + tagatose-1,6-bisphosphate in the cytosol. MAR04775 (EC 2.7.1.11), encoded by PFKP or PFKL or PFKM. PMID 131802, 1810251.
- D-tagatose-6-phosphate -> DHAP + glyceraldehyde in the cytosol. MAR08762 (EC 4.1.2.13), encoded by ALDOC or ALDOB or ALDOA or LOC112694756. Closed in the default model.
- H2O + lactose -> galactose + glucose in the lysosome. MAR08764 (EC 3.2.1.108), encoded by LCT. Closed in the default model.
- galactose + H+ + NADPH <-> galactitol + NADP+ in the cytosol. MAR08766 (EC 1.1.1.21), encoded by AKR1B1 or AKR1B10.
- ATP + D-tagatose -> ADP + H+ + D-Tagatose 1-Phosphate in the cytosol. Ketohexokinase (D-Tagatose) (EC 2.7.1.3), encoded by KHK. PMID 2996495, 6284103, 6298387. Closed in the default model.
- D-Tagatose 1-Phosphate -> DHAP + glyceraldehyde in the cytosol. D-Tagatose 1-Phosphate D-Glyceraldehyde-3-Phosphate-Lyase (EC 4.1.2.13), encoded by ALDOB. PMID 2996495, 6284103, 6298387. Closed in the default model.

Genes: UGP2, GALE, GALK1, GALK2, GALT, SI, GAA, GANC, MGAM, FAM227B, LCT, GLB1L, GLB1, TMPPE, GLA, RPL36A, PFKP, PFKL, PFKM, B4GALT1, B4GALT2, LALBA, KHK, ALDOC, ALDOB, ALDOA, LOC112694756, AKR1B1, AKR1B10

Subsystem: Galactose metabolism